Fatty acid biosynthesis in Staphylococcus epidermidis RP62A
Subsystem of 176279.9 (emmamglass/PATHGENN), a genome-scale metabolic model of Staphylococcus epidermidis RP62A. It holds 39 reactions and 17 genes.
The model file names no subsystems; reactions are grouped by the subsystem or pathway that their identifiers have in BiGG, VMH, KEGG or MetaCyc, so a group may be only a fragment of its pathway.
Gene identifiers with a prefix, such as ser:SERP1170, appear to be sequence matches in KEGG and can belong to other species.

reaction | equation | compartment | EC | gene rule | PMID
ACCOACr | ATP + Acetyl-CoA + H2CO3 → Malonyl-CoA + ADP + Phosphate + H+ | cytosol | 6.4.1.2 | ser:SERP1170 or ser:SERP1087 or ser:SERP1169 or ser:SERP1263 or ser:SERP1264 or ser:SERP1088 | -
FabD | H+ + Malonyl-CoA + ACP ⇌ CoA + Malonyl-acyl-carrierprotein- | cytosol | 2.3.1.39, 2.3.1.85, 2.3.1.86 | ser:SERP0796 | -
3-oxo-hexanoyl-[acyl-carrier protein] synthase | Butyryl-ACP + Malonyl-acyl-carrierprotein- ⇌ CO2 + 3-Oxohexanoyl-[acp] + ACP | cytosol | 2.3.1.179, 2.3.1.180, 2.3.1.41 | ser:SERP0568 | -
3-Hydroxyhexanoyl-[Acyl-Carrier Protein] Reductase | D-3-Hydroxyhexanoyl-[acp] + NADP ⇌ 3-Oxohexanoyl-[acp] + NADPH | cytosol | 1.1.1.100, 2.3.1.85, 2.3.1.86 | jeo:JMA_07160 or ser:SERP0847 or ftr:NE061598_06615 or mfun:GXM21_03100 or ser:SERP0797 or ser:SERP0201 | -
3-oxoacyl-[acyl-carrier-protein] synthase | Myristoyl-ACP + Malonyl-acyl-carrierprotein- ⇌ CO2 + 3-oxohexadecanoyl-acp + ACP | cytosol | 2.3.1.179, 2.3.1.180, 2.3.1.41 | ser:SERP0568 | -
(3R)-3-Hydroxypalmitoyl-[acyl-carrier-protein]:NADP+ oxidoreductase | R-3-hydroxypalmitoyl-acyl-carrierprotein- + NADP + 2 H+ ⇌ 3-oxohexadecanoyl-acp + NADPH | cytosol | 1.1.1.100, 2.3.1.85, 2.3.1.86 | jeo:JMA_07160 or ser:SERP0847 or ftr:NE061598_06615 or mfun:GXM21_03100 or ser:SERP0797 or ser:SERP0201 | -
3-oxo-decanoyl-[acyl-carrier protein] synthase | Octanoyl-ACP + Malonyl-acyl-carrierprotein- ⇌ CO2 + 3-oxodecanoyl-acp + ACP | cytosol | 2.3.1.179, 2.3.1.180, 2.3.1.41 | ser:SERP0568 | -
(3R)-3-Hydroxydecanoyl-[acyl-carrier-protein]:NADP+ oxidoreductase | (R)-3-Hydroxydecanoyl-[acyl-carrier protein] + NADP ⇌ 3-oxodecanoyl-acp + NADPH + H+ | cytosol | 1.1.1.100, 2.3.1.85, 2.3.1.86 | jeo:JMA_07160 or ser:SERP0847 or ftr:NE061598_06615 or mfun:GXM21_03100 or ser:SERP0797 or ser:SERP0201 | -
Beta-Ketoacyl-Acp Synthetase | Dodecanoyl-ACP + Malonyl-acyl-carrierprotein- ⇌ CO2 + 3-oxotetradecanoyl-acp + ACP | cytosol | 2.3.1.179, 2.3.1.180, 2.3.1.41 | ser:SERP0568 | -
3-Oxo-Meristoyl-[Acyl-Carrier Protein] Reductase | HMA + NADP ⇌ 3-oxotetradecanoyl-acp + NADPH | cytosol | 1.1.1.100, 2.3.1.85, 2.3.1.86 | jeo:JMA_07160 or ser:SERP0847 or ftr:NE061598_06615 or mfun:GXM21_03100 or ser:SERP0797 or ser:SERP0201 | -
3-oxo-octanoyl-[acyl-carrier protein] synthase | Hexanoyl-ACP + H+ + Malonyl-acyl-carrierprotein- ⇌ CO2 + 3-oxooctanoyl-acp + ACP | cytosol | 2.3.1.179, 2.3.1.180, 2.3.1.41 | ser:SERP0568 | -
(3R)-3-Hydroxyoctanoyl-[acyl-carrier-protein]:NADP+ oxidoreductase | (R)-3-Hydroxyoctanoyl-[acyl-carrier protein] + NADP ⇌ 3-oxooctanoyl-acp + NADPH + H+ | cytosol | 1.1.1.100, 2.3.1.85, 2.3.1.86 | jeo:JMA_07160 or ser:SERP0847 or ftr:NE061598_06615 or mfun:GXM21_03100 or ser:SERP0797 or ser:SERP0201 | -
Acetoacetyl-[Acyl-Carrier Protein] Synthase | Acetyl-ACP + Malonyl-acyl-carrierprotein- ⇌ CO2 + Acetoacetyl-ACP + ACP | cytosol | 2.3.1.179, 2.3.1.180, 2.3.1.41 | ser:SERP0568 | -
(3R)-3-Hydroxybutanoyl-[acyl-carrier protein]:NADP+ oxidoreductase | (R)-3-Hydroxybutanoyl-[acyl-carrier protein] + NADP ⇌ Acetoacetyl-ACP + NADPH | cytosol | 1.1.1.100, 2.3.1.85, 2.3.1.86 | jeo:JMA_07160 or ser:SERP0847 or ftr:NE061598_06615 or mfun:GXM21_03100 or ser:SERP0797 or ser:SERP0201 | -
3-oxo-dodecanoyl-[acyl-carrier protein] synthase | Decanoyl-ACP + Malonyl-acyl-carrierprotein- ⇌ CO2 + 3-oxododecanoyl-acp + ACP | cytosol | 2.3.1.179, 2.3.1.180, 2.3.1.41 | ser:SERP0568 | -
3-Oxo-Dodecanoyl-[Acyl-Carrier Protein] Reductase | D-3-Hydroxydodecanoyl-[acp] + NADP ⇌ 3-oxododecanoyl-acp + NADPH | cytosol | 1.1.1.100, 2.3.1.85, 2.3.1.86 | jeo:JMA_07160 or ser:SERP0847 or ftr:NE061598_06615 or mfun:GXM21_03100 or ser:SERP0797 or ser:SERP0201 | -
3-Oxoacyl-[Acyl-Carrier-Protein] Synthase Homolog | hexadecanoyl-acp + H+ + Malonyl-acyl-carrierprotein- ⇌ 3-Oxostearoyl-[acp] + CO2 + ACP | cytosol | 2.3.1.-, 2.3.1.179, 2.3.1.41 | ser:SERP0568 | -
Acyl-Coenzyme A Ligase | Palmitate + ATP + CoA → Palmitoyl-CoA + PPi + AMP + H+ | cytosol | 6.2.1.3 | sepp:SEB_00265 | -
Fatty-Acid Synthase | (R)-3-Hydroxyoctanoyl-[acyl-carrier protein] ⇌ (2E)-Octenoyl-[acp] + H2O | cytosol | 2.3.1.85, 2.3.1.86, 4.2.1.58 | ser:SERP1705 | -
Enoyl-[Acyl-Carrier-Protein] Reductase (Nadph) (N-C8:0) | NADPH + H+ + (2E)-Octenoyl-[acp] ⇌ NADP + Octanoyl-ACP | cytosol | 1.3.1.10, 1.3.1.39, 2.3.1.85 | ser:SERP0601 | -
Trans Oct-2-Enoyl-[Acp] Reductase | NAD + Octanoyl-ACP ⇌ NADH + H+ + (2E)-Octenoyl-[acp] | cytosol | 1.3.1.9, 2.3.1.86 | ser:SERP0601 | -
Fatty-Acid Synthase | D-3-Hydroxyhexanoyl-[acp] ⇌ (2E)-Hexenoyl-[acp] + H2O | cytosol | 2.3.1.85, 2.3.1.86, 4.2.1.58 | ser:SERP1705 | -
Enoyl-[Acyl-Carrier-Protein] Reductase (Nadph) (N-C6:0) | NADPH + H+ + (2E)-Hexenoyl-[acp] ⇌ NADP + Hexanoyl-ACP | cytosol | 1.3.1.10, 1.3.1.39, 2.3.1.85 | ser:SERP0601 | -
Trans Hex-2-Enoyl-[Acp]-Reductase | NAD + Hexanoyl-ACP ⇌ NADH + H+ + (2E)-Hexenoyl-[acp] | cytosol | 1.3.1.9, 2.3.1.86 | ser:SERP0601 | -
Fatty-Acid Synthase | (R)-3-Hydroxydecanoyl-[acyl-carrier protein] ⇌ (2E)-Decenoyl-[acp] + H2O + H+ | cytosol | 2.3.1.85, 2.3.1.86, 4.2.1.58 | ser:SERP1705 | -
2enoyl-acp reductase (c10:0) | NAD + Decanoyl-ACP ⇌ NADH + 2 H+ + (2E)-Decenoyl-[acp] | cytosol | 1.3.1.9, 2.3.1.86 | ser:SERP0601 | -
Enoyl-[Acyl-Carrier-Protein] Reductase (Nadph) (N-C10:0) | NADPH + 2 H+ + (2E)-Decenoyl-[acp] ⇌ NADP + Decanoyl-ACP | cytosol | 1.3.1.10, 2.3.1.85 | ser:SERP0601 | -
Crotonoyl-[Acyl-Carrier-Protein] Hydratase | (R)-3-Hydroxybutanoyl-[acyl-carrier protein] ⇌ But-2-enoyl-[acyl-carrier protein] + H2O | cytosol | 4.2.1.58 | ser:SERP1705 | -
2enoyl-acp reductase (c4:0) | NAD + Butyryl-ACP ⇌ NADH + 2 H+ + But-2-enoyl-[acyl-carrier protein] | cytosol | 1.3.1.9, 2.3.1.86 | ser:SERP0601 | -
Enoyl-[Acyl-Carrier-Protein] Reductase (Nadph) (N-C4:0) | NADPH + 2 H+ + But-2-enoyl-[acyl-carrier protein] ⇌ NADP + Butyryl-ACP | cytosol | 1.3.1.10 | ser:SERP0601 | -
Fatty-Acid Synthase | D-3-Hydroxydodecanoyl-[acp] ⇌ (2E)-Dodecenoyl-[acp] + H2O | cytosol | 2.3.1.85, 2.3.1.86, 4.2.1.58 | ser:SERP1705 | -
Trans Dodec-2-Enoyl-[Acp] Reductase | NAD + Dodecanoyl-ACP ⇌ NADH + 2 H+ + (2E)-Dodecenoyl-[acp] | cytosol | 1.3.1.9, 2.3.1.86 | ser:SERP0601 | -
Enoyl-[Acyl-Carrier-Protein] Reductase (Nadph) (N-C12:0) | NADPH + 2 H+ + (2E)-Dodecenoyl-[acp] ⇌ NADP + Dodecanoyl-ACP | cytosol | 1.3.1.10, 1.3.1.39, 2.3.1.85 | ser:SERP0601 | -
Fatty-Acid Synthase | HMA ⇌ (2E)-Tetradecenoyl-[acp] + H2O | cytosol | 2.3.1.85, 2.3.1.86, 4.2.1.59 | ser:SERP1705 | -
C-acyltransferase(decarboxylating, oxoacyl- and enoyl-reducing) | NAD + Myristoyl-ACP ⇌ NADH + 2 H+ + (2E)-Tetradecenoyl-[acp] | cytosol | 1.3.1.9, 2.3.1.86 | ser:SERP0601 | -
C-acyltransferase(decarboxylating, oxoacyl- and enoyl-reducing and | NADP + Myristoyl-ACP ⇌ NADPH + 2 H+ + (2E)-Tetradecenoyl-[acp] | cytosol | 1.3.1.10, 2.3.1.85 | ser:SERP0601 | -
Fatty-Acid Synthase | 2 H+ + R-3-hydroxypalmitoyl-acyl-carrierprotein- ⇌ (2E)-Hexadecenoyl-[acp] + H2O | cytosol | 2.3.1.85, 2.3.1.86, 4.2.1.61 | ser:SERP1705 | -
Hexadecanoyl-[Acyl-Carrier Protein:Malonyl-Coa | NADPH + H+ + (2E)-Hexadecenoyl-[acp] ⇌ NADP + hexadecanoyl-acp | cytosol | 1.3.1.10, 2.3.1.85 | ser:SERP0601 | -
2enoyl-acp reductase (c16:0) | NAD + hexadecanoyl-acp ⇌ NADH + H+ + (2E)-Hexadecenoyl-[acp] | cytosol | 1.3.1.9, 2.3.1.86 | ser:SERP0601 | -